Protein export - Salmonella enterica subsp. enterica serovar Typhimurium D23580
KEGG pathway sev03060
Organism: Salmonella enterica subsp. enterica serovar Typhimurium D23580 (Prokaryotes > Bacteria > Enterobacteria > Salmonella)
The steps and any description are KEGG's general ones. This genome's genes are matched to them by orthology.
Only part of this genome's gene assignments is listed here.
Class: Genetic Information Processing > Folding, sorting and degradation

Genes
STMMW_01421: preprotein translocase SecA subunit [K03070; EC 7.4.2.8]
STMMW_25981: signal peptidase I [K03100; EC 3.4.21.89]
STMMW_00481: lipoprotein signal peptidase [K03101; EC 3.4.23.36]
STMMW_26911: signal recognition particle protein [K03106; EC 3.6.5.4]
STMMW_35601: cell division protein [K03110]
